A KEGG organism pathway
Organism: Bisgaardia hudsonensis (Prokaryotes > Bacteria > other Gammaproteobacteria > Bisgaardia)
The steps and any description are KEGG's general ones. This genome's genes are matched to them by orthology.

[Reactions]
- Phenol => 4-Hydroxybenzoate. 4-Hydroxybenzoate <=> Phenol + CO2 (R01238, EC 4.1.1.61). Catalysed by flavin prenyltransferase: A6A11_05815.
- epsilon-Caprolactone => 6-Hydroxyhexanoic acid. epsilon-Caprolactone + H2O <=> 6-Hydroxyhexanoic acid (R03751, EC 3.1.1.17). Catalysed by gluconolactonase: A6A11_09035.
- 1-Hydroxymethylnaphthalene => 1-Naphthaldehyde. 1-Hydroxymethylnaphthalene + NAD+ <=> 1-Naphthaldehyde + NADH + H+ (R06917, EC 1.1.1.1). Catalysed by S-(hydroxymethyl)glutathione dehydrogenase / alcohol dehydrogenase: A6A11_06180.
- (2-Naphthyl)methanol => 2-Naphthaldehyde. (2-Naphthyl)methanol + NAD+ <=> 2-Naphthaldehyde + NADH + H+ (R06927, EC 1.1.1.1). Catalysed by S-(hydroxymethyl)glutathione dehydrogenase / alcohol dehydrogenase: A6A11_06180.

This pathway is Degradation of aromatic compounds - Bisgaardia hudsonensis.
KEGG pathway bhud01220
Class: Pathway map
